Organism: Homo sapiens
Category: Metabolite Pathway / Metabolic

## Summary
A triglyceride (TG, triacylglycerol, TAG, or triacylglyceride) is an ester derived from glycerol and three fatty acids. Triglycerides are the main constituents of body fat in humans and other animals, as well as vegetable fat. They are also present in the blood to enable the bidirectional transference of adipose fat and blood glucose from the liver, and are a major component of human skin oils. (Wikipedia) De novo biosynthesis of triglycerides is also known as the phosphatidic acid pathway, and it is mainly associated with the liver and adipose tissue. All membrane-localized enzymes are coloured dark green in the image. First, dihydroxyacetone phosphate (or glycerone phosphate) from glycolysis is used by the cytosolic enzyme glycerol-3-phosphate dehydrogenase [NAD(+)] to synthesize sn-glycerol 3-phosphate. Second, the mitochondrial outer membrane enzyme glycerol-3-phosphate acyltransferase esterifies an acyl-group to the sn-1 position of sn-glycerol 3-phosphate to form 1-acyl-sn-glycerol 3-phosphate (lysophosphatidic acid or LPA). The next three steps are localized to the endoplasmic reticulum membrane. The enzyme 1-acyl-sn-glycerol-3-phosphate acyltransferase converts LPA into phosphatidic acid (1,2-diacyl-sn-glycerol 3-phosphate) by esterifying an acyl-group to the sn-2 position of the glycerol backbone. Next, magnesium-dependent phosphatidate phosphatase catalyzes the conversion of phosphatidic acid into diacylglycerol. Last, the enzyme diacylglycerol O-acyltransferase synthesizes triacylglycerol from diacylglycerol and a fatty acyl-CoA.

## Reactions
1. NADH + Dihydroxyacetone phosphate + Hydrogen Ion => NAD + Glycerol 3-phosphate; catalysed by Glycerol-3-phosphate dehydrogenase [NAD(+)], cytoplasmic (GPD1)
2. Isodocosanoyl-CoA + Glycerol 3-phosphate => Coenzyme A + LPA(i-22:0/0:0); catalysed by Glycerol-3-phosphate acyltransferase 1, mitochondrial (GPAM)
3. Stearoyl-CoA + LPA(i-22:0/0:0) => Coenzyme A + PA(i-22:0/18:0); catalysed by 1-acyl-sn-glycerol-3-phosphate acyltransferase alpha (AGPAT1)
4. Water + PA(i-22:0/18:0) => DG(i-22:0/18:0/0:0) + Phosphate; catalysed by Phosphatidate phosphatase LPIN1 (LPIN1)
5. DG(i-22:0/18:0/0:0) + Anteisopentacosanoyl-CoA => Coenzyme A + TG(i-22:0/18:0/a-25:0); catalysed by Diacylglycerol O-acyltransferase 1 (DGAT1)

## Linked pathways
Glycolysis via Dihydroxyacetone phosphate

## Proteins
Glycerol-3-phosphate acyltransferase 1, mitochondrial (GPAM, Q9HCL2); Glycerol-3-phosphate dehydrogenase [NAD(+)], cytoplasmic (GPD1, P21695); 1-acyl-sn-glycerol-3-phosphate acyltransferase alpha (AGPAT1, Q99943); Diacylglycerol O-acyltransferase 1 (DGAT1, O75907); Phosphatidate phosphatase LPIN1 (LPIN1, Q14693)

## Metabolites
Anteisopentacosanoyl-CoA; Coenzyme A; DG(i-22:0/18:0/0:0); Dihydroxyacetone phosphate; Glycerol 3-phosphate; Hydrogen Ion; Isodocosanoyl-CoA; LPA(i-22:0/0:0); NAD; NADH; PA(i-22:0/18:0); Phosphate; Stearoyl-CoA; TG(i-22:0/18:0/a-25:0); Water

## References
PMID 18238778, PMID 21873652, PMID 16214399, PMID 8944226, PMID 24549054, PMID 7772607, PMID 14702039, PMID 17974005

Pathway: De Novo Triacylglycerol Biosynthesis TG(i-22:0/18:0/a-25:0) (SMP0041799, PW042703)